AGORA2 Enterococcus faecalis DAPTO 516: Ubiquinone and other terpenoid-quinone biosynthesis
Organism: Enterococcus faecalis DAPTO 516
25 reactions and 12 genes.

1. Chorismate pyruvate lyase (CHRPL), EC 4.1.3.40
   chorismate -> 4-hydroxybenzoate + Pyruvate  (cytosol)
   MetaNetX MNXR1161

2. Hydroxybenzoate octaprenyltransferase (HBZOPT), EC 2.5.1.39
   4-hydroxybenzoate + all-trans-Octaprenyl diphosphate -> 3-Octaprenyl-4-hydroxybenzoate + Diphosphate  (cytosol)
   MetaNetX MNXR55621

3. Octaprenyl-hydroxybenzoate decarboxylase (OPHBDC), EC 4.1.1.-
   3-Octaprenyl-4-hydroxybenzoate + proton -> 2-Octaprenylphenol + Carbon dioxide  (cytosol)
   Genes: WP_002368266.1
   MetaNetX MNXR3978

4. 2-Octaprenylphenol hydroxylase (anaerobic) (OPHHX3)
   2-Octaprenylphenol + 2 ATP + 3 Water + Nicotinamide adenine dinucleotide -> 2-Octaprenyl-6-hydroxyphenol + 2 ADP + 3 proton + Nicotinamide adenine dinucleotide - reduced + 2 hydrogenphosphate  (cytosol)
   MetaNetX MNXR3981

5. 2-octaprenyl-6-hydroxyphenol methylase (OHPHM), EC 2.1.1.222, 2.1.1.64
   2-Octaprenyl-6-hydroxyphenol + S-Adenosyl-L-methionine -> 2-Octaprenyl-6-methoxyphenol + S-Adenosyl-L-homocysteine + proton  (cytosol)
   MetaNetX MNXR3953

6. 2-octaprenyl-6-methoxyphenol hydroxylase (anaerobic) (OMPHHX3), EC 1.14.13.-
   2-Octaprenyl-6-methoxyphenol + 2 ATP + 3 Water + Nicotinamide adenine dinucleotide -> 2-Octaprenyl-6-methoxy-1,4-benzoquinol + 2 ADP + 3 proton + Nicotinamide adenine dinucleotide - reduced + 2 hydrogenphosphate  (cytosol)

7. 2-Octaprenyl-6-methoxy-benzoquinol methylase (OMBZLM), EC 2.1.1.201
   2-Octaprenyl-6-methoxy-1,4-benzoquinol + S-Adenosyl-L-methionine -> 2-Octaprenyl-3-methyl-6-methoxy- 1,4-benzoquinol + S-Adenosyl-L-homocysteine + proton  (cytosol)
   MetaNetX MNXR69584

8. 2-Octaprenyl-3-methyl-6-methoxy-1,4-benzoquinol hydroxylase (anaerobic) (OMMBLHX3), EC 1.14.13.-
   2-Octaprenyl-3-methyl-6-methoxy- 1,4-benzoquinol + 2 ATP + 3 Water + Nicotinamide adenine dinucleotide -> 2-Octaprenyl-3-methyl-5-hydroxy-6-methoxy-1,4-benzoquinol + 2 ADP + 3 proton + Nicotinamide adenine dinucleotide - reduced + 2 hydrogenphosphate  (cytosol)
   MetaNetX MNXR69587

9. 3-Dimethylubiquinonol 3-methyltransferase (DMQMT), EC 2.1.1.64
   2-Octaprenyl-3-methyl-5-hydroxy-6-methoxy-1,4-benzoquinol + S-Adenosyl-L-methionine -> S-Adenosyl-L-homocysteine + proton + Ubiquinol-8  (cytosol)
   MetaNetX MNXR1632

10. S-adenosylmethione,2-demthylmenaquinone methyltransferase (menaquinone 7) (AMMQT72)
   S-Adenosyl-L-homocysteine + Menaquinol 7 + Nicotinamide adenine dinucleotide phosphate -> 2-Demethylmenaquinone 7 + S-Adenosyl-L-methionine + Nicotinamide adenine dinucleotide phosphate - reduced  (cytosol)
   MetaNetX MNXR93929

11. 1,4-dihydroxy-2-naphthoate polyprenyltransferase (DHNAOT7), EC 2.5.1.74
   2-Demethylmenaquinone 7 + Carbon dioxide + Nicotinamide adenine dinucleotide - reduced + Diphosphate -> 1,4-Dihydroxy-2-naphthoate + all-trans-Heptaprenyl diphosphate + Nicotinamide adenine dinucleotide  (cytosol)
   MetaNetX MNXR79883

12. 1,4-dihydroxy-2-naphthoate octaprenyltransferase (EC 2.5.1.74) (DHNAOPT)
   1,4-Dihydroxy-2-naphthoate + Phytyl diphosphate <-> Carbon dioxide + Demethylphylloquinone + proton + Diphosphate  (cytosol)
   Genes: WP_002360016.1
   MetaNetX MNXR74896

13. 1,4-dihydroxy-2-naphthoate octaprenyltransferase (DHNAOT)
   1,4-Dihydroxy-2-naphthoate + all-trans-Octaprenyl diphosphate -> 2-Demethylmenaquinone 8 + Carbon dioxide + proton + Diphosphate  (cytosol)
   Genes: 749490.3.1638.peg or 749490.3.1724.peg

14. S-adenosylmethione:2-demthylmenaquinone methyltransferase (menaquinone 8) (AMMQT8r)
   2-Demethylmenaquinone 8 + S-Adenosyl-L-methionine <-> S-Adenosyl-L-homocysteine + proton + Menaquinone 8  (cytosol)
   MetaNetX MNXR68360

15. 1,4-dihydroxy-2-naphthoate octaprenyltransferase (DHNAOT4), EC 2.5.1.74
   1,4-Dihydroxy-2-naphthoate + proton + all-trans-Octaprenyl diphosphate -> 2-Demethylmenaquinol 8 + Carbon dioxide + Diphosphate  (cytosol)
   Genes: WP_002360016.1
   MetaNetX MNXR55224

16. S-adenosylmethione:2-demthylmenaquinole methyltransferase (menaquinone 8) (AMMQLT8), EC 2.1.1.163
   2-Demethylmenaquinol 8 + S-Adenosyl-L-methionine -> S-Adenosyl-L-homocysteine + proton + Menaquinol 8  (cytosol)
   MetaNetX MNXR710

17. 2 succinyl 6 hydroxy 2 4 cyclohexadiene 1 carboxylate synthase (2S6HCC), EC 4.2.99.20, 2.2.1.9
   2-Oxoglutarate + proton + Isochorismate <-> 2-Succinyl-6-hydroxy-2,4-cyclohexadiene-1-carboxylate + Carbon dioxide + Pyruvate  (cytosol)
   MetaNetX MNXR27537

18. O-succinylbenzoate-CoA synthase (SUCBZS), EC 4.2.1.-
   2-Succinyl-6-hydroxy-2,4-cyclohexadiene-1-carboxylate -> Water + o-Succinylbenzoate  (cytosol)
   Genes: 749490.3.2532.peg
   MetaNetX MNXR4945

19. o-succinylbenzoate-CoA ligase (SUCBZL), EC 6.2.1.26
   ATP + Coenzyme A + o-Succinylbenzoate -> AMP + Diphosphate + O-Succinylbenzoyl-CoA  (cytosol)
   Genes: 749490.3.2528.peg
   MetaNetX MNXR4944

20. 1,4-dihydroxy-2-naphthoyl-CoA synthase (DHNAS)
   proton + O-Succinylbenzoyl-CoA -> 1,4-Dihydroxy-2-naphthoyl-CoA + Water  (cytosol)
   Genes: HMPREF9493_RS16545

21. 1,4-dihydroxy-2-naphthoyl-CoA hydrolase (NCOAH)
   1,4-Dihydroxy-2-naphthoyl-CoA + Water -> Coenzyme A + 1,4-Dihydroxy-2-naphthoate + proton  (cytosol)
   Genes: 749490.3.2526.peg

22. naphthoate synthase (NPHS), EC 4.1.3.36
   O-Succinylbenzoyl-CoA -> Coenzyme A + 1,4-Dihydroxy-2-naphthoate  (cytosol)
   Genes: 749490.3.2527.peg
   MetaNetX MNXR3857

23. isochorismate synthase (ICHORS), EC 5.4.99.6
   chorismate <-> Isochorismate  (cytosol)
   Genes: 749490.3.2529.peg
   MetaNetX MNXR3070

24. 2-succinyl-5-enolpyruvyl-6-hydroxy-3-cyclohexene-1-carboxylic-acid synthase (SEPHCHS), EC 2.2.1.9
   2-Oxoglutarate + proton + Isochorismate -> 2-Succinyl-5-enolpyruvyl-6-hydroxy-3-cyclohexene-1-carboxylate + Carbon dioxide  (cytosol)
   Genes: 749490.3.2530.peg
   MetaNetX MNXR57284

25. 2-succinyl-6-hydroxy-2,4-cyclohexadiene-1-carboxylate synthase (SHCHCS3), EC 4.2.99.20
   2-Succinyl-5-enolpyruvyl-6-hydroxy-3-cyclohexene-1-carboxylate -> 2-Succinyl-6-hydroxy-2,4-cyclohexadiene-1-carboxylate + Pyruvate  (cytosol)
   Genes: 749490.3.2531.peg
   MetaNetX MNXR57288